De Novo Triacylglycerol Biosynthesis TG(16:1(9Z)/22:2(13Z,16Z)/22:4(7Z,10Z,13Z,16Z)) (SMP0021505, PW022380)

Organism: Homo sapiens
Category: Metabolic

Reactions:
1. NADH + Dihydroxyacetone phosphate + Hydrogen Ion => NAD + Glycerol 3-phosphate; catalysed by Glycerol-3-phosphate dehydrogenase [NAD(+)], cytoplasmic (GPD1)
2. Palmitoleyl-CoA + Glycerol 3-phosphate => Coenzyme A + LPA(16:1(9Z)/0:0); catalysed by Glycerol-3-phosphate acyltransferase 1, mitochondrial (GPAM)
3. LPA(16:1(9Z)/0:0) + Docosadienoyl-CoA => Coenzyme A + PA(16:1(9Z)/22:2(13Z,16Z)); catalysed by 1-acyl-sn-glycerol-3-phosphate acyltransferase alpha (AGPAT1)
4. Water + PA(16:1(9Z)/22:2(13Z,16Z)) => DG(16:1(9Z)/22:2(13Z,16Z)/0:0) + Phosphate; catalysed by Phosphatidate phosphatase LPIN1 (LPIN1)
5. DG(16:1(9Z)/22:2(13Z,16Z)/0:0) + Adrenoyl-CoA => Coenzyme A + TG(16:1(9Z)/22:2(13Z,16Z)/22:4(7Z,10Z,13Z,16Z)); catalysed by Diacylglycerol O-acyltransferase 1 (DGAT1)

Linked pathways:
Glycolysis via Dihydroxyacetone phosphate

Proteins:
Glycerol-3-phosphate acyltransferase 1, mitochondrial (GPAM, Q9HCL2); Glycerol-3-phosphate dehydrogenase [NAD(+)], cytoplasmic (GPD1, P21695); 1-acyl-sn-glycerol-3-phosphate acyltransferase alpha (AGPAT1, Q99943); Diacylglycerol O-acyltransferase 1 (DGAT1, O75907); Phosphatidate phosphatase LPIN1 (LPIN1, Q14693)

Metabolites:
Adrenoyl-CoA; Coenzyme A; DG(16:1(9Z)/22:2(13Z,16Z)/0:0); Dihydroxyacetone phosphate; Docosadienoyl-CoA; Glycerol 3-phosphate; Hydrogen Ion; LPA(16:1(9Z)/0:0); NAD; NADH; PA(16:1(9Z)/22:2(13Z,16Z)); Palmitoleyl-CoA; Phosphate; TG(16:1(9Z)/22:2(13Z,16Z)/22:4(7Z,10Z,13Z,16Z)); Water

Description:
A triglyceride (TG, triacylglycerol, TAG, or triacylglyceride) is an ester derived from glycerol and three fatty acids. Triglycerides are the main constituents of body fat in humans and other animals, as well as vegetable fat. They are also present in the blood to enable the bidirectional transference of adipose fat and blood glucose from the liver, and are a major component of human skin oils. (Wikipedia) De novo biosynthesis of triglycerides is also known as the phosphatidic acid pathway, and it is mainly associated with the liver and adipose tissue. All membrane-localized enzymes are coloured dark green in the image. First, dihydroxyacetone phosphate (or glycerone phosphate) from glycolysis is used by the cytosolic enzyme glycerol-3-phosphate dehydrogenase [NAD(+)] to synthesize sn-glycerol 3-phosphate. Second, the mitochondrial outer membrane enzyme glycerol-3-phosphate acyltransferase esterifies an acyl-group to the sn-1 position of sn-glycerol 3-phosphate to form 1-acyl-sn-glycerol 3-phosphate (lysophosphatidic acid or LPA). The next three steps are localized to the endoplasmic reticulum membrane. The enzyme 1-acyl-sn-glycerol-3-phosphate acyltransferase converts LPA into phosphatidic acid (1,2-diacyl-sn-glycerol 3-phosphate) by esterifying an acyl-group to the sn-2 position of the glycerol backbone. Next, magnesium-dependent phosphatidate phosphatase catalyzes the conversion of phosphatidic acid into diacylglycerol. Last, the enzyme diacylglycerol O-acyltransferase synthesizes triacylglycerol from diacylglycerol and a fatty acyl-CoA.

References:
PMID 18238778, PMID 21873652, PMID 16214399, PMID 8944226, PMID 24549054, PMID 7772607, PMID 14702039, PMID 17974005